2-methyladeninyl adenosylcobamide biosynthesis from adenosylcobinamide-GDP in an organism or community that the file does not name
Subsystem of GCA_000018045.1 (dienerlab/2026_strain_course), a genome-scale metabolic model of an organism or community that the file does not name. It holds 6 reactions and 3 genes.

reaction | equation | compartment | EC | gene rule | PMID
rxn02897_c0: Nicotinate-nucleotide:dimethylbenzimidazole phospho-D-ribosyltransferase | Nicotinate ribonucleotide + Dimethylbenzimidazole <=> H+ + Niacin + alpha-Ribazole 5'-phosphate | cytosol | 2.4.2.21 | CP000822_1_690 | -
rxn03150_c0: alpha-ribazole 5-phosphate phosphatase | H2O + alpha-Ribazole 5'-phosphate => Phosphate + alpha-Ribazole | cytosol | 3.1.3.73 | CP000822_1_2078 | -
rxn03538_c0: Adenosylcobalamin 5'-phosphate synthase | alpha-Ribazole + Adenosylcobinamide-GDP <=> H+ + GMP + Calomide | cytosol | 2.7.8.26 | CP000822_1_689 | -
rxn10582_c0: Nicotinate-nucleotide 5-hydroxybenzimidazole phosphoribosyltransferase | Nicotinate ribonucleotide + 5-hydroxybenzimidazole => H+ + Niacin + N1-(5-Phospho-alpha-D-ribosyl)-5-hydroxybenzimidazole | cytosol | 2.4.2.21 | CP000822_1_690 | -
rxn46006_c0: adenosylcobinamide-GDP ribazoletransferase | Adenosylcobinamide-GDP + N1-(5-Phospho-alpha-D-ribosyl)-5-hydroxybenzimidazole => H+ + GMP + Coalpha-[alpha-(5-hydroxybenzimidazolyl)]-Cobeta-adenosylcobamide 5'-phosphate | cytosol | 2.7.8.26 | CP000822_1_689 | -
rxn48494_c0: adenosylcobalamin/?-ribazole phosphatase | H2O + Coalpha-[alpha-(5-hydroxybenzimidazolyl)]-Cobeta-adenosylcobamide 5'-phosphate => Phosphate + Coalpha-[alpha-(5-hydroxybenzimidazolyl)]-Cobeta-adenosylcobamide | cytosol | 3.1.3.73 | CP000822_1_2078 | -

Genes: CP000822_1_690, CP000822_1_2078, CP000822_1_689